p-cymene degradation to p-cumate in an organism or community that the file does not name
Subsystem of 2775506928_genes (wtscott31/megasphaera-mjr8396c-gem), a genome-scale metabolic model of an organism or community that the file does not name. It holds 5 reactions and 2 genes.

1. Benzaldehyde:NAD+ oxidoreductase (rxn01032_c0), EC 1.2.1.29
   H2O + NAD + Benzaldehyde ⇌ 2 H+ + NADH + Benzoate  (cytosol)
   Genes: 2776383028

2. Gentisate aldehyde:NAD+ oxidoreductase (rxn01918_c0), EC 1.2.1.29
   H2O + NAD + Gentisate aldehyde ⇌ 2 H+ + NADH + Gentisate  (cytosol)
   Genes: 2776383028

3. 4-Hydroxyphenylacetaldehyde:NAD+ oxidoreductase (rxn01943_c0), EC 1.2.1.29
   H2O + NAD + 4-Hydroxyphenylacetaldehyde ⇌ 2 H+ + NADH + 4-Hydroxyphenylacetate  (cytosol)
   Genes: 2776383028

4. 3,4-Dihydroxyphenylacetaldehyde:NAD+ oxidoreductase (rxn02364_c0), EC 1.2.1.3
   H2O + NAD + Protocatechuatealdehyde ⇌ 2 H+ + NADH + Homoprotocatechuate  (cytosol)
   Genes: 2776383028 or 2776383276

5. p-cumic aldehyde:NAD+ oxidoreductase (rxn03550_c0), EC 1.2.1.29
   H2O + NAD + Cuminaldehyde ⇌ 2 H+ + NADH + p-Cumate  (cytosol)
   Genes: 2776383028